203.100 (emmamglass/ProbioticsAndWomensHealth): Fatty acid biosynthesis
Organism: Campylobacter rectus
42 reactions and 20 genes.
The model file names no subsystems; reactions are grouped by the subsystem or pathway that their identifiers have in BiGG, VMH, KEGG or MetaCyc, so a group may be only a fragment of its pathway.
Identifiers like crx:CRECT_1973 are KEGG genes, often of other species, which seem to stand in for this genome's matching genes.

1. ACCOACr (rxn38011_c), EC 6.4.1.2
   H2CO3 + ATP + Acetyl-CoA => Malonyl-CoA + ADP + Phosphate + H+  (cytosol)
   Genes: crx:CRECT_1973 or crx:CRECT_0244 or crx:CRECT_1794 or crx:CRECT_0245

2. FabD (rxn30156_c), EC 2.3.1.39, 2.3.1.85, 2.3.1.86
   H+ + Malonyl-CoA + ACP <=> CoA + Malonyl-acyl-carrierprotein-  (cytosol)
   Genes: crx:CRECT_1982

3. 3-oxo-hexanoyl-[acyl-carrier protein] synthase (rxn38482_c), EC 2.3.1.179, 2.3.1.180, 2.3.1.41
   Malonyl-acyl-carrierprotein- + Butyryl-ACP <=> CO2 + 3-Oxohexanoyl-[acp] + ACP  (cytosol)
   Genes: crx:CRECT_1027 or mali:EYF70_05635 or aok:A3BBH6_12050 or crx:CRECT_1795 or crx:CRECT_1030

4. 3-Hydroxyhexanoyl-[Acyl-Carrier Protein] Reductase (rxn38484_c), EC 1.1.1.100, 2.3.1.85, 2.3.1.86
   NADP + D-3-Hydroxyhexanoyl-[acp] <=> 3-Oxohexanoyl-[acp] + NADPH  (cytosol)
   Genes: pmx:PERMA_1399 or crx:CRECT_1797 or crx:CRECT_1029 or arp:NIES39_L05790

5. 3-oxoacyl-[acyl-carrier-protein] synthase (rxn31276_c), EC 2.3.1.179, 2.3.1.180, 2.3.1.41
   Myristoyl-ACP + Malonyl-acyl-carrierprotein- <=> CO2 + 3-oxohexadecanoyl-acp + ACP  (cytosol)
   Genes: crx:CRECT_1027 or mali:EYF70_05635 or aok:A3BBH6_12050 or crx:CRECT_1795 or crx:CRECT_1030

6. (3R)-3-Hydroxypalmitoyl-[acyl-carrier-protein]:NADP+ oxidoreductase (rxn31257_c), EC 1.1.1.100, 2.3.1.85, 2.3.1.86
   NADP + 2 H+ + R-3-hydroxypalmitoyl-acyl-carrierprotein- <=> 3-oxohexadecanoyl-acp + NADPH  (cytosol)
   Genes: pmx:PERMA_1399 or crx:CRECT_1797 or crx:CRECT_1029 or arp:NIES39_L05790

7. 3-oxo-decanoyl-[acyl-carrier protein] synthase (rxn38486_c), EC 2.3.1.179, 2.3.1.180, 2.3.1.41
   Octanoyl-ACP + Malonyl-acyl-carrierprotein- <=> CO2 + 3-oxodecanoyl-acp + ACP  (cytosol)
   Genes: crx:CRECT_1027 or mali:EYF70_05635 or aok:A3BBH6_12050 or crx:CRECT_1795 or crx:CRECT_1030

8. (3R)-3-Hydroxydecanoyl-[acyl-carrier-protein]:NADP+ oxidoreductase (rxn31255_c), EC 1.1.1.100, 2.3.1.85, 2.3.1.86
   NADP + (R)-3-Hydroxydecanoyl-[acyl-carrier protein] <=> 3-oxodecanoyl-acp + NADPH + H+  (cytosol)
   Genes: pmx:PERMA_1399 or crx:CRECT_1797 or crx:CRECT_1029 or arp:NIES39_L05790

9. Beta-Ketoacyl-Acp Synthetase (rxn38490_c), EC 2.3.1.179, 2.3.1.180, 2.3.1.41
   Dodecanoyl-ACP + Malonyl-acyl-carrierprotein- <=> CO2 + 3-oxotetradecanoyl-acp + ACP  (cytosol)
   Genes: crx:CRECT_1027 or mali:EYF70_05635 or aok:A3BBH6_12050 or crx:CRECT_1795 or crx:CRECT_1030

10. 3-Oxo-Meristoyl-[Acyl-Carrier Protein] Reductase (rxn38492_c), EC 1.1.1.100, 2.3.1.85, 2.3.1.86
   NADP + HMA <=> 3-oxotetradecanoyl-acp + NADPH  (cytosol)
   Genes: pmx:PERMA_1399 or crx:CRECT_1797 or crx:CRECT_1029 or arp:NIES39_L05790

11. 3-oxo-octanoyl-[acyl-carrier protein] synthase (rxn38485_c), EC 2.3.1.179, 2.3.1.180, 2.3.1.41
   H+ + Hexanoyl-ACP + Malonyl-acyl-carrierprotein- <=> CO2 + 3-oxooctanoyl-acp + ACP  (cytosol)
   Genes: crx:CRECT_1027 or mali:EYF70_05635 or aok:A3BBH6_12050 or crx:CRECT_1795 or crx:CRECT_1030

12. (3R)-3-Hydroxyoctanoyl-[acyl-carrier-protein]:NADP+ oxidoreductase (rxn31256_c), EC 1.1.1.100, 2.3.1.85, 2.3.1.86
   NADP + (R)-3-Hydroxyoctanoyl-[acyl-carrier protein] <=> 3-oxooctanoyl-acp + NADPH + H+  (cytosol)
   Genes: pmx:PERMA_1399 or crx:CRECT_1797 or crx:CRECT_1029 or arp:NIES39_L05790

13. Acetoacetyl-[Acyl-Carrier Protein] Synthase (rxn37965_c), EC 2.3.1.179, 2.3.1.180, 2.3.1.41
   Acetyl-ACP + Malonyl-acyl-carrierprotein- <=> CO2 + Acetoacetyl-ACP + ACP  (cytosol)
   Genes: crx:CRECT_1027 or mali:EYF70_05635 or aok:A3BBH6_12050 or crx:CRECT_1795 or crx:CRECT_1030

14. (3R)-3-Hydroxybutanoyl-[acyl-carrier protein]:NADP+ oxidoreductase (rxn31254_c), EC 1.1.1.100, 2.3.1.85, 2.3.1.86
   NADP + (R)-3-Hydroxybutanoyl-[acyl-carrier protein] <=> Acetoacetyl-ACP + NADPH  (cytosol)
   Genes: pmx:PERMA_1399 or crx:CRECT_1797 or crx:CRECT_1029 or arp:NIES39_L05790

15. 3-oxo-dodecanoyl-[acyl-carrier protein] synthase (rxn38487_c), EC 2.3.1.179, 2.3.1.180, 2.3.1.41
   Decanoyl-ACP + Malonyl-acyl-carrierprotein- <=> CO2 + 3-oxododecanoyl-acp + ACP  (cytosol)
   Genes: crx:CRECT_1027 or mali:EYF70_05635 or aok:A3BBH6_12050 or crx:CRECT_1795 or crx:CRECT_1030

16. 3-Oxo-Dodecanoyl-[Acyl-Carrier Protein] Reductase (rxn38489_c), EC 1.1.1.100, 2.3.1.85, 2.3.1.86
   NADP + D-3-Hydroxydodecanoyl-[acp] <=> 3-oxododecanoyl-acp + NADPH  (cytosol)
   Genes: pmx:PERMA_1399 or crx:CRECT_1797 or crx:CRECT_1029 or arp:NIES39_L05790

17. 3-Oxoacyl-[Acyl-Carrier-Protein] Synthase Homolog (rxn30096_c), EC 2.3.1.-, 2.3.1.179, 2.3.1.41
   H+ + hexadecanoyl-acp + Malonyl-acyl-carrierprotein- <=> 3-Oxostearoyl-[acp] + CO2 + ACP  (cytosol)
   Genes: crx:CRECT_1027 or mali:EYF70_05635 or aok:A3BBH6_12050 or crx:CRECT_1795 or crx:CRECT_1030

18. Fatty-Acyl-Acp Hydrolase (N-C8:0) (rxn34727_c), EC 3.1.2.-, 3.1.2.14
   H2O + Octanoyl-ACP <=> octanoate + H+ + ACP  (cytosol)
   Genes: cni:Calni_1199

19. Fatty-Acyl-Acp Hydrolase (N-C10:0) (rxn34719_c), EC 3.1.2.-, 3.1.2.14
   H2O + Decanoyl-ACP <=> Decanoate + H+ + ACP  (cytosol)
   Genes: cni:Calni_1199

20. 3.1.2.21-RXN (rxn37968_c), EC 3.1.2.14
   H2O + Dodecanoyl-ACP <=> ddca + H+ + ACP  (cytosol)
   Genes: cni:Calni_1199

21. Fatty-Acid Synthase (rxn31323_c), EC 2.3.1.85, 2.3.1.86, 4.2.1.58
   (R)-3-Hydroxyoctanoyl-[acyl-carrier protein] <=> (2E)-Octenoyl-[acp] + H2O  (cytosol)
   Genes: crx:CRECT_2116

22. Enoyl-[Acyl-Carrier-Protein] Reductase (Nadph) (N-C8:0) (rxn34718_c), EC 1.3.1.10, 1.3.1.39, 2.3.1.85
   NADPH + H+ + (2E)-Octenoyl-[acp] <=> Octanoyl-ACP + NADP  (cytosol)
   Genes: crx:CRECT_1755

23. Trans Oct-2-Enoyl-[Acp] Reductase (rxn25746_c), EC 1.3.1.9, 2.3.1.86
   NAD + Octanoyl-ACP <=> NADH + H+ + (2E)-Octenoyl-[acp]  (cytosol)
   Genes: crx:CRECT_1755

24. Fatty-Acid Synthase (rxn31322_c), EC 2.3.1.85, 2.3.1.86, 4.2.1.58
   D-3-Hydroxyhexanoyl-[acp] <=> (2E)-Hexenoyl-[acp] + H2O  (cytosol)
   Genes: crx:CRECT_2116

25. Enoyl-[Acyl-Carrier-Protein] Reductase (Nadph) (N-C6:0) (rxn34717_c), EC 1.3.1.10, 1.3.1.39, 2.3.1.85
   NADPH + H+ + (2E)-Hexenoyl-[acp] <=> Hexanoyl-ACP + NADP  (cytosol)
   Genes: crx:CRECT_1755

26. Trans Hex-2-Enoyl-[Acp]-Reductase (rxn25745_c), EC 1.3.1.9, 2.3.1.86
   NAD + Hexanoyl-ACP <=> NADH + H+ + (2E)-Hexenoyl-[acp]  (cytosol)
   Genes: crx:CRECT_1755

27. Fatty-Acid Synthase (rxn31324_c), EC 2.3.1.85, 2.3.1.86, 4.2.1.58
   (R)-3-Hydroxydecanoyl-[acyl-carrier protein] <=> (2E)-Decenoyl-[acp] + H2O + H+  (cytosol)
   Genes: crx:CRECT_2116

28. 2enoyl-acp reductase (c10:0) (rxn31272_c), EC 1.3.1.9, 2.3.1.86
   Decanoyl-ACP + NAD <=> NADH + 2 H+ + (2E)-Decenoyl-[acp]  (cytosol)
   Genes: crx:CRECT_1755

29. Enoyl-[Acyl-Carrier-Protein] Reductase (Nadph) (N-C10:0) (rxn34709_c), EC 1.3.1.10, 2.3.1.85
   NADPH + 2 H+ + (2E)-Decenoyl-[acp] <=> NADP + Decanoyl-ACP  (cytosol)
   Genes: crx:CRECT_1755

30. Crotonoyl-[Acyl-Carrier-Protein] Hydratase (rxn31321_c), EC 4.2.1.58
   (R)-3-Hydroxybutanoyl-[acyl-carrier protein] <=> But-2-enoyl-[acyl-carrier protein] + H2O  (cytosol)
   Genes: crx:CRECT_2116

31. 2enoyl-acp reductase (c4:0) (rxn31253_c), EC 1.3.1.9, 2.3.1.86
   Butyryl-ACP + NAD <=> NADH + 2 H+ + But-2-enoyl-[acyl-carrier protein]  (cytosol)
   Genes: crx:CRECT_1755

32. Enoyl-[Acyl-Carrier-Protein] Reductase (Nadph) (N-C4:0) (rxn34716_c), EC 1.3.1.10
   NADPH + 2 H+ + But-2-enoyl-[acyl-carrier protein] <=> NADP + Butyryl-ACP  (cytosol)
   Genes: crx:CRECT_1755

33. Fatty-Acid Synthase (rxn31325_c), EC 2.3.1.85, 2.3.1.86, 4.2.1.58
   D-3-Hydroxydodecanoyl-[acp] <=> (2E)-Dodecenoyl-[acp] + H2O  (cytosol)
   Genes: crx:CRECT_2116

34. Trans Dodec-2-Enoyl-[Acp] Reductase (rxn25749_c), EC 1.3.1.9, 2.3.1.86
   Dodecanoyl-ACP + NAD <=> NADH + 2 H+ + (2E)-Dodecenoyl-[acp]  (cytosol)
   Genes: crx:CRECT_1755

35. Enoyl-[Acyl-Carrier-Protein] Reductase (Nadph) (N-C12:0) (rxn34710_c), EC 1.3.1.10, 1.3.1.39, 2.3.1.85
   NADPH + 2 H+ + (2E)-Dodecenoyl-[acp] <=> NADP + Dodecanoyl-ACP  (cytosol)
   Genes: crx:CRECT_1755

36. Fatty-Acid Synthase (rxn31326_c), EC 2.3.1.85, 2.3.1.86, 4.2.1.59
   HMA <=> (2E)-Tetradecenoyl-[acp] + H2O  (cytosol)
   Genes: crx:CRECT_2116

37. C-acyltransferase(decarboxylating, oxoacyl- and enoyl-reducing) (rxn31275_c), EC 1.3.1.9, 2.3.1.86
   Myristoyl-ACP + NAD <=> NADH + 2 H+ + (2E)-Tetradecenoyl-[acp]  (cytosol)
   Genes: crx:CRECT_1755

38. C-acyltransferase(decarboxylating, oxoacyl- and enoyl-reducing and (rxn30116_c), EC 1.3.1.10, 2.3.1.85
   NADP + Myristoyl-ACP <=> NADPH + 2 H+ + (2E)-Tetradecenoyl-[acp]  (cytosol)
   Genes: crx:CRECT_1755

39. Fatty-Acid Synthase (rxn31327_c), EC 2.3.1.85, 2.3.1.86, 4.2.1.61
   R-3-hydroxypalmitoyl-acyl-carrierprotein- + 2 H+ <=> (2E)-Hexadecenoyl-[acp] + H2O  (cytosol)
   Genes: crx:CRECT_2116

40. Hexadecanoyl-[Acyl-Carrier Protein:Malonyl-Coa (rxn31887_c), EC 1.3.1.10, 2.3.1.85
   NADPH + H+ + (2E)-Hexadecenoyl-[acp] <=> hexadecanoyl-acp + NADP  (cytosol)
   Genes: crx:CRECT_1755

41. 2enoyl-acp reductase (c16:0) (rxn31277_c), EC 1.3.1.9, 2.3.1.86
   NAD + hexadecanoyl-acp <=> NADH + H+ + (2E)-Hexadecenoyl-[acp]  (cytosol)
   Genes: crx:CRECT_1755

42. Acyl-Coenzyme A Ligase (rxn37337_c), EC 6.2.1.3
   ATP + CoA + Palmitate => PPi + AMP + H+ + Palmitoyl-CoA  (cytosol)
   Genes: crx:CRECT_2246 or avc:NCTC10951_00712 or tjr:TherJR_2695